Base excision repair - Curtobacterium flaccumfaciens AGQB46
KEGG pathway cpoi03410
Organism: Curtobacterium flaccumfaciens AGQB46 (Prokaryotes > Bacteria > Actinomycetota > Curtobacterium)
Derived from the reference map by orthology, which does not show that the pathway is active here.
Only part of this genome's gene assignments is listed here.
Class: Genetic Information Processing > Replication and repair

## Genes
  ligA (OE229_07470): DNA ligase (NAD+) [K01972; EC 6.5.1.2]
  polA (OE229_12205): DNA polymerase I [K02335; EC 2.7.7.7]
  OE229_12510: A/G-specific adenine glycosylase [K03575; EC 3.2.2.31]
  OE229_00025: DNA-3-methyladenine glycosylase [K03652; EC 3.2.2.21]
  mutM (OE229_13365): formamidopyrimidine-DNA glycosylase [K10563; EC 3.2.2.23, 4.2.99.18]
